azospira_genomic (mishakula-group/community_sampling): dTDP-L-daunosamine biosynthesis
Organism: an organism or community that the file does not name
3 reactions and 3 genes.
The model file names no subsystems; reactions are grouped by the subsystem or pathway that their identifiers have in BiGG, VMH, KEGG or MetaCyc, so a group may be only a fragment of its pathway.

1. dTTP:alpha-D-glucose-1-phosphate thymidylyltransferase (oryzae_G1PTT_oryzae_c), EC 2.7.7.24
   Glucose-1-phosphate0 [oryzae_c] + TTP0 [oryzae_c] + 0.01 oryzae_G1PTT_oryzae_c upper bound [fraction_reaction] ⇌ PPi0 [oryzae_c] + dTDPglucose0 [oryzae_c] + 0.01 oryzae_G1PTT_oryzae_c lower bound [fraction_reaction]
   Genes: oryzae_NC_016616_1_2062499_2063365

2. dTDPglucose 4,6-hydro-lyase (oryzae_TDPGDH_oryzae_c), EC 4.2.1.46
   dTDPglucose0 [oryzae_c] + 0.01 oryzae_TDPGDH_oryzae_c upper bound [fraction_reaction] → H2O0 [oryzae_c] + dTDP-4-oxo-6-deoxy-D-glucose0 [oryzae_c]
   Genes: oryzae_NC_016616_1_2060526_2061551

3. dTDP-4-dehydro-6-deoxy-D-glucose 3,5-epimerase (oryzae_TDPDRE_oryzae_c), EC 5.1.3.13
   dTDP-4-oxo-6-deoxy-D-glucose0 [oryzae_c] + 0.01 oryzae_TDPDRE_oryzae_c upper bound [fraction_reaction] ⇌ dTDP-4-oxo-L-rhamnose0 [oryzae_c] + 0.01 oryzae_TDPDRE_oryzae_c lower bound [fraction_reaction]
   Genes: oryzae_NC_016616_1_2063377_2063919

Genes: oryzae_NC_016616_1_2062499_2063365, oryzae_NC_016616_1_2060526_2061551, oryzae_NC_016616_1_2063377_2063919